Leptolyngbya_sp.O-77 (paromita98/RECONSTRUCTION-OF-GENOME-SCALE-METABOLIC-MODEL): reductive TCA cycle II
Organism: an organism or community that the file does not name
17 reactions and 6 genes.

- NAD + L-Malate <=> H+ + NADH + Oxaloacetate in the cytosol. (S)-malate:NAD+ oxidoreductase (EC 1.1.1.37), encoded by NZ_AP017367_1_4465484_4464633.
- L-Malate <=> H2O + Fumarate in the cytosol. (S)-malate hydro-lyase (fumarate-forming) (EC 4.2.1.2), encoded by NZ_AP017367_1_2391828_2390440.
- Fumarate + Menaquinol 8 => Succinate + Menaquinone 8 in the cytosol. fumarate reductase (EC 1.3.5.1), encoded by NZ_AP017367_1_1812953_1811457.
- ATP + CoA + Succinate <=> Phosphate + ADP + Succinyl-CoA in the cytosol. Succinate:CoA ligase (ADP-forming) (EC 6.2.1.5), encoded by NZ_AP017367_1_2642024_2642890.
- Succinate + Ubiquinone-8 => Fumarate + Ubiquinol-8 in the cytosol. fumarate reductase complex (i.e. FRD, involved in anaerobic respiration, repressed in aerobic respiration) (EC 1.3.5.1), encoded by NZ_AP017367_1_2051382_2053028.
- Fumarate + 2-Demethylmenaquinol 8 => Succinate + 2-Demethylmenaquinone 8 in the cytosol. fumarate reductase (EC 1.3.5.1), encoded by NZ_AP017367_1_1812953_1811457.
- Succinate + Ubiquinone-6 => Fumarate + Ubiquinol-6 in the cytosol. Succinic dehydrogenase (EC 1.3.5.1), encoded by NZ_AP017367_1_2051382_2053028.
- Fumarate [cytosol] + mql7 [extracellular space] <=> Succinate [cytosol] + Menaquinone 7 [extracellular space]. succinate dehydrogenase (menaquinol 7:0 proton) (EC 1.3.5.1), encoded by NZ_AP017367_1_1812953_1811457.
- Fumarate [cytosol] + methymenaquinol 7 [extracellular space] => Succinate [cytosol] + methylmenaquinone 7 [extracellular space]. succinate dehydrogenase (methylmenaquinol 7: 0proton) (EC 1.3.5.1), encoded by NZ_AP017367_1_1812953_1811457.
- Citrate <=> Isocitrate in the cytosol. citrate hydroxymutase (EC 4.2.1.3, 4.2.1.4), encoded by NZ_AP017367_1_398996_396423.
- Isocitrate <=> H2O + cis-Aconitate in the cytosol. isocitrate hydro-lyase (cis-aconitate-forming) (EC 4.2.1.3, 4.2.1.4), encoded by NZ_AP017367_1_398996_396423.
- Citrate <=> H2O + cis-Aconitate in the cytosol. citrate hydro-lyase (cis-aconitate-forming) (EC 4.2.1.3, 4.2.1.4), encoded by NZ_AP017367_1_398996_396423.
- D-threo-Isocitric acid <=> H2O + cis-Aconitate in the cytosol. isocitrate hydro-lyase (cis-aconitate-forming) (EC 4.2.1.3, 4.2.1.4), encoded by NZ_AP017367_1_398996_396423.
- D-erythro-Isocitric acid <=> H2O + cis-Aconitate in the cytosol. isocitrate hydro-lyase (cis-aconitate-forming) (EC 4.2.1.3, 4.2.1.4), encoded by NZ_AP017367_1_398996_396423.
- H+ + ATP + CoA + Itaconate <=> Phosphate + ADP + Itaconyl-CoA in the cytosol. Itaconate:CoA ligase (ADP-forming) (EC 6.2.1.5), encoded by NZ_AP017367_1_2642024_2642890.
- Citrate <=> D-threo-Isocitric acid in the cytosol. citrate hydroxymutase (EC 4.2.1.3, 4.2.1.4), encoded by NZ_AP017367_1_398996_396423.
- Citrate <=> D-erythro-Isocitric acid in the cytosol. citrate hydroxymutase (EC 4.2.1.3, 4.2.1.4), encoded by NZ_AP017367_1_398996_396423.